Biosynthesis of amino acids - Methylocaldum marinum
KEGG pathway mmai01230
Organism: Methylocaldum marinum (Prokaryotes > Bacteria > other Gammaproteobacteria > Methylocaldum)
Projected from a reference pathway through KEGG orthologs, so not all of it need apply to this organism.
Class: Pathway map

This map presents a modular architecture of the biosynthesis pathways of twenty amino acids, which may be viewed as consisting of the core part and its extensions. The core part is the KEGG module for conversion of three-carbon compounds from glyceraldehyde-3P to pyruvate, together with the pathways around serine and glycine. This KEGG module is the most conserved one in the KEGG MODULE database and is found in almost all the completely sequenced genomes. The extensions are the pathways containing the reaction modules RM001, RM033, RM032, and RM002 for biosynthesis of branched-chain amino acids (left) and basic amino acids (bottom), and the pathways for biosynthesis of histidine and aromatic amino acids (top right). It is interesting to note that the so-called essential amino acids that cannot be synthesized in human and other organisms generally appear in these extensions. Furthermore, the bottom extension of basic amino acids appears to be most divergent containing multiple pathways for lysine biosynthesis and multiple gene sets for arginine biosynthesis.

Valine/isoleucine biosynthesis, pyruvate => valine / 2-oxobutanoate => isoleucine (module M00019, complete in this genome)
1. Pyruvate => (S)-2-Acetolactate. (S)-2-Acetolactate + CO2 <=> 2 Pyruvate (R00226, EC 2.2.1.6). Catalysed by acetolactate synthase I/III small subunit: sS8_0677.
2. (S)-2-Acetolactate <=> 3-Hydroxy-3-methyl-2-oxobutanoic acid (R05071, EC 1.1.1.86). Catalysed by ketol-acid reductoisomerase: sS8_0680.
3. 3-Hydroxy-3-methyl-2-oxobutanoic acid => (R)-2,3-Dihydroxy-3-methylbutanoate. (R)-2,3-Dihydroxy-3-methylbutanoate + NADP+ <=> 3-Hydroxy-3-methyl-2-oxobutanoic acid + NADPH + H+ (R04440, EC 1.1.1.86). Catalysed by ketol-acid reductoisomerase: sS8_0680.
  Alternative to steps 2-3: (S)-2-Acetolactate => (R)-2,3-Dihydroxy-3-methylbutanoate. (R)-2,3-Dihydroxy-3-methylbutanoate + NADP+ <=> (S)-2-Acetolactate + NADPH + H+ (R04439, EC 1.1.1.86). Catalysed by ketol-acid reductoisomerase: sS8_0680.
4. (R)-2,3-Dihydroxy-3-methylbutanoate => 3-Methyl-2-oxobutanoic acid. (R)-2,3-Dihydroxy-3-methylbutanoate <=> 3-Methyl-2-oxobutanoic acid + H2O (R04441, EC 4.2.1.9). Catalysed by dihydroxy-acid dehydratase: sS8_0568.
5. 3-Methyl-2-oxobutanoic acid <=> L-Valine. L-Valine + 2-Oxoglutarate <=> 3-Methyl-2-oxobutanoic acid + L-Glutamate (R01214, EC 2.6.1.42). Catalysed by branched-chain amino acid aminotransferase: sS8_4955.
6. New starting compound: 2-Oxobutanoate => (S)-2-Aceto-2-hydroxybutanoate. Pyruvate + 2-Oxobutanoate <=> (S)-2-Aceto-2-hydroxybutanoate + CO2 (R08648, EC 2.2.1.6). Catalysed by acetolactate synthase I/III small subunit: sS8_0677.
7. (S)-2-Aceto-2-hydroxybutanoate <=> (R)-3-Hydroxy-3-methyl-2-oxopentanoate (R05069, EC 1.1.1.86). Catalysed by ketol-acid reductoisomerase: sS8_0680.
8. (R)-3-Hydroxy-3-methyl-2-oxopentanoate => (R)-2,3-Dihydroxy-3-methylpentanoate. (R)-2,3-Dihydroxy-3-methylpentanoate + NADP+ <=> (R)-3-Hydroxy-3-methyl-2-oxopentanoate + NADPH + H+ (R05068, EC 1.1.1.86). Catalysed by ketol-acid reductoisomerase: sS8_0680.
9. (R)-2,3-Dihydroxy-3-methylpentanoate => (S)-3-Methyl-2-oxopentanoic acid. (R)-2,3-Dihydroxy-3-methylpentanoate <=> (S)-3-Methyl-2-oxopentanoic acid + H2O (R05070, EC 4.2.1.9). Catalysed by dihydroxy-acid dehydratase: sS8_0568.
10. (S)-3-Methyl-2-oxopentanoic acid <=> L-Isoleucine. L-Isoleucine + 2-Oxoglutarate <=> (S)-3-Methyl-2-oxopentanoic acid + L-Glutamate (R02199, EC 2.6.1.42). Catalysed by branched-chain amino acid aminotransferase: sS8_4955.

Shikimate pathway, phosphoenolpyruvate + erythrose-4P => chorismate (module M00022, complete in this genome)
1. Phosphoenolpyruvate + D-Erythrose 4-phosphate => 2-Dehydro-3-deoxy-D-arabino-heptonate 7-phosphate. Phosphoenolpyruvate + D-Erythrose 4-phosphate + H2O <=> 2-Dehydro-3-deoxy-D-arabino-heptonate 7-phosphate + Orthophosphate (R01826, EC 2.5.1.54). Catalysed by 3-deoxy-7-phosphoheptulonate synthase: sS8_2914.
2. 2-Dehydro-3-deoxy-D-arabino-heptonate 7-phosphate => 3-Dehydroquinate. Reaction R03083. No gene is listed for this step.
3. 3-Dehydroquinate => 3-Dehydroshikimate. 3-Dehydroquinate <=> 3-Dehydroshikimate + H2O (R03084, EC 4.2.1.10). Catalysed by 3-dehydroquinate dehydratase II: sS8_2439.
4. 3-Dehydroshikimate => Shikimate. Shikimate + NADP+ <=> 3-Dehydroshikimate + NADPH + H+ (R02413, EC 1.1.1.25). Catalysed by shikimate dehydrogenase: sS8_4618.
5. Shikimate => Shikimate 3-phosphate. ATP + Shikimate <=> ADP + Shikimate 3-phosphate (R02412, EC 2.7.1.71). Catalysed by shikimate kinase: sS8_5322.
6. Shikimate 3-phosphate => 5-O-(1-Carboxyvinyl)-3-phosphoshikimate. Phosphoenolpyruvate + Shikimate 3-phosphate <=> Orthophosphate + 5-O-(1-Carboxyvinyl)-3-phosphoshikimate (R03460, EC 2.5.1.19). Catalysed by 3-phosphoshikimate 1-carboxyvinyltransferase: sS8_2754.
7. 5-O-(1-Carboxyvinyl)-3-phosphoshikimate => Chorismate. 5-O-(1-Carboxyvinyl)-3-phosphoshikimate <=> Chorismate + Orthophosphate (R01714, EC 4.2.3.5). Catalysed by chorismate synthase: sS8_2060.

Tryptophan biosynthesis, chorismate => tryptophan (module M00023, complete in this genome)
1. Chorismate => Anthranilate. Chorismate + Ammonia <=> Anthranilate + Pyruvate + H2O (R00985, EC 4.1.3.27). Catalysed by anthranilate synthase component I: sS8_2458; anthranilate synthase component II: sS8_2457. Alternatively: Chorismate + L-Glutamine <=> Anthranilate + Pyruvate + L-Glutamate (R00986, EC 4.1.3.27). Catalysed by anthranilate synthase component I: sS8_2458; anthranilate synthase component II: sS8_2457.
2. Anthranilate => N-(5-Phospho-D-ribosyl)anthranilate. N-(5-Phospho-D-ribosyl)anthranilate + Diphosphate <=> Anthranilate + 5-Phospho-alpha-D-ribose 1-diphosphate (R01073, EC 2.4.2.18). Catalysed by anthranilate phosphoribosyltransferase: sS8_2456.
3. N-(5-Phospho-D-ribosyl)anthranilate <=> 1-(2-Carboxyphenylamino)-1-deoxy-D-ribulose 5-phosphate (R03509, EC 5.3.1.24). Catalysed by phosphoribosylanthranilate isomerase: sS8_1039.
4. 1-(2-Carboxyphenylamino)-1-deoxy-D-ribulose 5-phosphate => Indoleglycerol phosphate. 1-(2-Carboxyphenylamino)-1-deoxy-D-ribulose 5-phosphate <=> Indoleglycerol phosphate + CO2 + H2O (R03508, EC 4.1.1.48). Catalysed by indole-3-glycerol phosphate synthase: sS8_2455.
5. Indoleglycerol phosphate => L-Tryptophan. L-Serine + Indoleglycerol phosphate <=> L-Tryptophan + D-Glyceraldehyde 3-phosphate + H2O (R02722, EC 4.2.1.20). Catalysed by tryptophan synthase alpha chain: sS8_1037; tryptophan synthase beta chain: sS8_1038.

Ornithine biosynthesis, glutamate => ornithine (module M00028, complete in this genome)
1. L-Glutamate => N-Acetyl-L-glutamate. Acetyl-CoA + L-Glutamate <=> CoA + N-Acetyl-L-glutamate (R00259, EC 2.3.1.1). Catalysed by glutamate N-acetyltransferase / amino-acid N-acetyltransferase: sS8_4654; amino-acid N-acetyltransferase: sS8_2333.
2. N-Acetyl-L-glutamate => N-Acetyl-L-glutamate 5-phosphate. ATP + N-Acetyl-L-glutamate <=> ADP + N-Acetyl-L-glutamate 5-phosphate (R02649, EC 2.7.2.8). Catalysed by acetylglutamate kinase: sS8_4192.
3. N-Acetyl-L-glutamate 5-phosphate => N-Acetyl-L-glutamate 5-semialdehyde. N-Acetyl-L-glutamate 5-semialdehyde + Orthophosphate + NADP+ <=> N-Acetyl-L-glutamate 5-phosphate + NADPH + H+ (R03443, EC 1.2.1.38). Catalysed by N-acetyl-gamma-glutamyl-phosphate reductase: sS8_2070.
4. N-Acetyl-L-glutamate 5-semialdehyde => N-Acetylornithine. N-Acetylornithine + 2-Oxoglutarate <=> N-Acetyl-L-glutamate 5-semialdehyde + L-Glutamate (R02283, EC 2.6.1.11). Catalysed by acetylornithine/N-succinyldiaminopimelate aminotransferase: sS8_4316.
5. N-Acetylornithine => L-Ornithine. N-Acetylornithine + H2O <=> Acetate + L-Ornithine (R00669, EC 3.5.1.16). Catalysed by acetylornithine deacetylase: sS8_2334. Alternatively: N-Acetylornithine + L-Glutamate <=> L-Ornithine + N-Acetyl-L-glutamate (R02282, EC 2.3.1.35). Catalysed by glutamate N-acetyltransferase / amino-acid N-acetyltransferase: sS8_4654.

Histidine biosynthesis, PRPP => histidine (module M00026, complete in this genome)
1. 5-Phospho-alpha-D-ribose 1-diphosphate => 1-(5-Phospho-D-ribosyl)-ATP. 1-(5-Phospho-D-ribosyl)-ATP + Diphosphate <=> ATP + 5-Phospho-alpha-D-ribose 1-diphosphate (R01071, EC 2.4.2.17). Catalysed by ATP phosphoribosyltransferase: sS8_2109; ATP phosphoribosyltransferase regulatory subunit: sS8_2049.
2. 1-(5-Phospho-D-ribosyl)-ATP => Phosphoribosyl-AMP. 1-(5-Phospho-D-ribosyl)-ATP + H2O <=> Phosphoribosyl-AMP + Diphosphate (R04035, EC 3.6.1.31). Catalysed by phosphoribosyl-ATP pyrophosphohydrolase: sS8_4614.
3. Phosphoribosyl-AMP => 5-(5-Phospho-D-ribosylaminoformimino)-1-(5-phosphoribosyl)-imidazole-4-carboxamide. Phosphoribosyl-AMP + H2O <=> 5-(5-Phospho-D-ribosylaminoformimino)-1-(5-phosphoribosyl)-imidazole-4-carboxamide (R04037, EC 3.5.4.19). Catalysed by phosphoribosyl-AMP cyclohydrolase: sS8_4613.
4. 5-(5-Phospho-D-ribosylaminoformimino)-1-(5-phosphoribosyl)-imidazole-4-carboxamide => N-(5'-Phospho-D-1'-ribulosylformimino)-5-amino-1-(5''-phospho-D-ribosyl)-4-imidazolecarboxamide. Reaction R04640. No gene is listed for this step.
5. N-(5'-Phospho-D-1'-ribulosylformimino)-5-amino-1-(5''-phospho-D-ribosyl)-4-imidazolecarboxamide => D-erythro-1-(Imidazol-4-yl)glycerol 3-phosphate. N-(5'-Phospho-D-1'-ribulosylformimino)-5-amino-1-(5''-phospho-D-ribosyl)-4-imidazolecarboxamide + L-Glutamine <=> D-erythro-1-(Imidazol-4-yl)glycerol 3-phosphate + 1-(5'-Phosphoribosyl)-5-amino-4-imidazolecarboxamide + L-Glutamate (R04558, EC 4.3.2.10). Catalysed by imidazole glycerol-phosphate synthase subunit HisF: sS8_4612; imidazole glycerol-phosphate synthase subunit HisH: sS8_4610.
6. D-erythro-1-(Imidazol-4-yl)glycerol 3-phosphate => 3-(Imidazol-4-yl)-2-oxopropyl phosphate. D-erythro-1-(Imidazol-4-yl)glycerol 3-phosphate <=> 3-(Imidazol-4-yl)-2-oxopropyl phosphate + H2O (R03457, EC 4.2.1.19). Catalysed by imidazoleglycerol-phosphate dehydratase: sS8_4609.
7. 3-(Imidazol-4-yl)-2-oxopropyl phosphate => L-Histidinol phosphate. Reaction R03243. No gene is listed for this step.
8. L-Histidinol phosphate => L-Histidinol. Reaction R03013. No gene is listed for this step.
9. L-Histidinol => L-Histidinal. L-Histidinol + NAD+ <=> L-Histidinal + NADH + H+ (R03012, EC 1.1.1.23). Catalysed by histidinol dehydrogenase: sS8_2108.
10. L-Histidinal => L-Histidine. L-Histidinal + H2O + NAD+ <=> L-Histidine + NADH + H+ (R01163, EC 1.1.1.23). Catalysed by histidinol dehydrogenase: sS8_2108.

Glycolysis, core module involving three-carbon compounds (module M00002, complete in this genome)
1. Glycerone phosphate <=> D-Glyceraldehyde 3-phosphate. D-Glyceraldehyde 3-phosphate <=> Glycerone phosphate (R01015, EC 5.3.1.1). Catalysed by triosephosphate isomerase (TIM): sS8_1782.
2. D-Glyceraldehyde 3-phosphate <=> 3-Phospho-D-glyceroyl phosphate. Reaction R01061 or R01063. No gene is listed for this step.
3. 3-Phospho-D-glyceroyl phosphate <=> 3-Phospho-D-glycerate. ATP + 3-Phospho-D-glycerate <=> ADP + 3-Phospho-D-glyceroyl phosphate (R01512, EC 2.7.2.3). Catalysed by phosphoglycerate kinase: sS8_4943.
4. 3-Phospho-D-glycerate <=> 2-Phospho-D-glycerate. 2-Phospho-D-glycerate <=> 3-Phospho-D-glycerate (R01518, EC 5.4.2.11, 5.4.2.12). Catalysed by 2,3-bisphosphoglycerate-dependent phosphoglycerate mutase: sS8_1212; 2,3-bisphosphoglycerate-independent phosphoglycerate mutase: sS8_4665; 2,3-bisphosphoglycerate-independent phosphoglycerate mutase: sS8_0739.
5. 2-Phospho-D-glycerate <=> Phosphoenolpyruvate. 2-Phospho-D-glycerate <=> Phosphoenolpyruvate + H2O (R00658, EC 4.2.1.11). Catalysed by enolase 1/2/3: sS8_1801.
6. Phosphoenolpyruvate => Pyruvate. ATP + Pyruvate <=> ADP + Phosphoenolpyruvate (R00200, EC 2.7.1.40). Catalysed by pyruvate kinase: sS8_4562.

Formaldehyde assimilation, ribulose monophosphate pathway (module M00345, complete in this genome)
1. D-Ribulose 5-phosphate + Formaldehyde <=> D-arabino-Hex-3-ulose 6-phosphate (R05338, EC 4.1.2.43). Catalysed by 3-hexulose-6-phosphate synthase: sS8_1135; 3-hexulose-6-phosphate synthase / 6-phospho-3-hexuloisomerase: sS8_1148.
2. D-arabino-Hex-3-ulose 6-phosphate <=> D-Fructose 6-phosphate (R05339, EC 5.3.1.27). Catalysed by 6-phospho-3-hexuloisomerase: sS8_1134; 3-hexulose-6-phosphate synthase / 6-phospho-3-hexuloisomerase: sS8_1148.
3. D-Fructose 6-phosphate <=> D-Fructose 1,6-bisphosphate. ATP + D-Fructose 6-phosphate <=> ADP + D-Fructose 1,6-bisphosphate (R00756, EC 2.7.1.11). Catalysed by 6-phosphofructokinase 2: sS8_0738; ATP-dependent phosphofructokinase / diphosphate-dependent phosphofructokinase: sS8_4383.
4. D-Fructose 1,6-bisphosphate <=> D-Glyceraldehyde 3-phosphate. D-Fructose 1,6-bisphosphate <=> Glycerone phosphate + D-Glyceraldehyde 3-phosphate (R01068, EC 4.1.2.13). Catalysed by fructose-bisphosphate aldolase, class I: sS8_3848.

Citrate cycle, first carbon oxidation, oxaloacetate => 2-oxoglutarate (module M00010, complete in this genome)
1. Oxaloacetate + Acetyl-CoA => Citrate. Citrate + CoA <=> Acetyl-CoA + H2O + Oxaloacetate (R00351, EC 2.3.3.1). Catalysed by citrate synthase: sS8_1041.
2. Citrate => Isocitrate. Citrate <=> cis-Aconitate + H2O (R01325, EC 4.2.1.3). Catalysed by aconitate hydratase 2 / 2-methylisocitrate dehydratase: sS8_1027; aconitate hydratase A / 2-methylisocitrate dehydratase: sS8_5552. Then: Isocitrate <=> cis-Aconitate + H2O (R01900, EC 4.2.1.3). Catalysed by aconitate hydratase 2 / 2-methylisocitrate dehydratase: sS8_1027; aconitate hydratase A / 2-methylisocitrate dehydratase: sS8_5552. Alternatively: Citrate <=> Isocitrate (R01324, EC 4.2.1.3). Catalysed by aconitate hydratase 2 / 2-methylisocitrate dehydratase: sS8_1027; aconitate hydratase A / 2-methylisocitrate dehydratase: sS8_5552.
3. Isocitrate => 2-Oxoglutarate. Isocitrate + NADP+ <=> Oxalosuccinate + NADPH + H+ (R01899, EC 1.1.1.42). Catalysed by isocitrate dehydrogenase: sS8_2211. Then: Oxalosuccinate <=> 2-Oxoglutarate + CO2 (R00268, EC 1.1.1.42). Catalysed by isocitrate dehydrogenase: sS8_2211. Alternatively: Isocitrate + NADP+ <=> 2-Oxoglutarate + CO2 + NADPH + H+ (R00267, EC 1.1.1.42). Catalysed by isocitrate dehydrogenase: sS8_2211. Alternatively: Isocitrate + NAD+ <=> 2-Oxoglutarate + CO2 + NADH + H+ (R00709, EC 1.1.1.41). Catalysed by isocitrate dehydrogenase (NAD+): sS8_3445.

Pentose phosphate pathway, non-oxidative phase, fructose-6P => ribose-5P (module M00007, complete in this genome)
1. D-Fructose 6-phosphate + D-Glyceraldehyde 3-phosphate <=> D-Erythrose 4-phosphate + D-Xylulose 5-phosphate (R01067, EC 2.2.1.1). Catalysed by transketolase: sS8_1131.
2. D-Erythrose 4-phosphate + D-Fructose 6-phosphate <=> Sedoheptulose 7-phosphate + D-Glyceraldehyde 3-phosphate. Reaction R08575. No gene is listed for this step.
3. Sedoheptulose 7-phosphate + D-Glyceraldehyde 3-phosphate <=> D-Ribose 5-phosphate + D-Xylulose 5-phosphate (R01641, EC 2.2.1.1). Catalysed by transketolase: sS8_1131.
4. D-Xylulose 5-phosphate <=> D-Ribulose 5-phosphate. D-Ribulose 5-phosphate <=> D-Xylulose 5-phosphate (R01529, EC 5.1.3.1). Catalysed by ribulose-phosphate 3-epimerase: sS8_2460.
5. D-Ribulose 5-phosphate <=> D-Ribose 5-phosphate. D-Ribose 5-phosphate <=> D-Ribulose 5-phosphate (R01056, EC 5.3.1.6). Catalysed by ribose 5-phosphate isomerase A: sS8_3335; ribose 5-phosphate isomerase B: sS8_4178.

Proline biosynthesis, glutamate => proline (module M00015, complete in this genome)
1. L-Glutamate => L-Glutamyl 5-phosphate. ATP + L-Glutamate <=> ADP + L-Glutamyl 5-phosphate (R00239, EC 2.7.2.11). Catalysed by glutamate 5-kinase: sS8_3406.
2. L-Glutamyl 5-phosphate => L-Glutamate 5-semialdehyde. L-Glutamate 5-semialdehyde + Orthophosphate + NADP+ <=> L-Glutamyl 5-phosphate + NADPH + H+ (R03313, EC 1.2.1.41). Catalysed by glutamate-5-semialdehyde dehydrogenase: sS8_5187.
3. L-Glutamate 5-semialdehyde => (S)-1-Pyrroline-5-carboxylate. L-Glutamate 5-semialdehyde <=> (S)-1-Pyrroline-5-carboxylate + H2O (R03314). Non-enzymatic.
4. (S)-1-Pyrroline-5-carboxylate => L-Proline. L-Proline + NADP+ <=> (S)-1-Pyrroline-5-carboxylate + NADPH + H+ (R01251, EC 1.5.1.2). Catalysed by pyrroline-5-carboxylate reductase: sS8_0305.

Arginine biosynthesis, ornithine => arginine (module M00844, complete in this genome)
1. Carbamoyl phosphate + L-Ornithine => L-Citrulline. Carbamoyl phosphate + L-Ornithine <=> Orthophosphate + L-Citrulline (R01398, EC 2.1.3.3). Catalysed by ornithine carbamoyltransferase: sS8_4317.
2. L-Citrulline + L-Aspartate => N-(L-Arginino)succinate. ATP + L-Citrulline + L-Aspartate <=> AMP + Diphosphate + N-(L-Arginino)succinate (R01954, EC 6.3.4.5). Catalysed by argininosuccinate synthase: sS8_2768.
3. N-(L-Arginino)succinate => L-Arginine + Fumarate. N-(L-Arginino)succinate <=> Fumarate + L-Arginine (R01086, EC 4.3.2.1). Catalysed by argininosuccinate lyase: sS8_4012.

Cysteine biosynthesis, serine => cysteine (module M00021, complete in this genome)
1. L-Serine => O-Acetyl-L-serine. L-Serine + Acetyl-CoA <=> O-Acetyl-L-serine + CoA (R00586, EC 2.3.1.30). Catalysed by serine O-acetyltransferase: sS8_0253, sS8_3654, sS8_5170, sS8_5411.
2. O-Acetyl-L-serine + Hydrogen sulfide => L-Cysteine. O-Acetyl-L-serine + Hydrogen sulfide <=> L-Cysteine + Acetate (R00897, EC 2.5.1.47). Catalysed by cysteine synthase: sS8_5171.

Lysine biosynthesis, succinyl-DAP pathway, aspartate => lysine (module M00016, partly present)
1. L-Aspartate => 4-Phospho-L-aspartate. ATP + L-Aspartate <=> ADP + 4-Phospho-L-aspartate (R00480, EC 2.7.2.4). Catalysed by aspartate kinase: sS8_2650.
2. 4-Phospho-L-aspartate => L-Aspartate 4-semialdehyde. L-Aspartate 4-semialdehyde + Orthophosphate + NADP+ <=> 4-Phospho-L-aspartate + NADPH + H+ (R02291, EC 1.2.1.11). Catalysed by aspartate-semialdehyde dehydrogenase: sS8_5611.
3. L-Aspartate 4-semialdehyde => (2S,4S)-4-Hydroxy-2,3,4,5-tetrahydrodipicolinate. Reaction R10147. No gene is listed for this step.
4. (2S,4S)-4-Hydroxy-2,3,4,5-tetrahydrodipicolinate => 2,3,4,5-Tetrahydrodipicolinate. 2,3,4,5-Tetrahydrodipicolinate + NAD+ + H2O <=> (2S,4S)-4-Hydroxy-2,3,4,5-tetrahydrodipicolinate + NADH + H+ (R04198, EC 1.17.1.8). Catalysed by 4-hydroxy-tetrahydrodipicolinate reductase: sS8_2737. Alternatively: 2,3,4,5-Tetrahydrodipicolinate + NADP+ + H2O <=> (2S,4S)-4-Hydroxy-2,3,4,5-tetrahydrodipicolinate + NADPH + H+ (R04199, EC 1.17.1.8). Catalysed by 4-hydroxy-tetrahydrodipicolinate reductase: sS8_2737.
5. 2,3,4,5-Tetrahydrodipicolinate => N-Succinyl-2-L-amino-6-oxoheptanedioate. Succinyl-CoA + 2,3,4,5-Tetrahydrodipicolinate + H2O <=> CoA + N-Succinyl-2-L-amino-6-oxoheptanedioate (R04365, EC 2.3.1.117). Catalysed by 2,3,4,5-tetrahydropyridine-2,6-dicarboxylate N-succinyltransferase: sS8_2679.
6. N-Succinyl-2-L-amino-6-oxoheptanedioate => N-Succinyl-LL-2,6-diaminoheptanedioate. N-Succinyl-LL-2,6-diaminoheptanedioate + 2-Oxoglutarate <=> N-Succinyl-2-L-amino-6-oxoheptanedioate + L-Glutamate (R04475, EC 2.6.1.17). Catalysed by acetylornithine/N-succinyldiaminopimelate aminotransferase: sS8_4316; N-succinyldiaminopimelate aminotransferase: sS8_2678.
7. N-Succinyl-LL-2,6-diaminoheptanedioate => LL-2,6-Diaminoheptanedioate. N-Succinyl-LL-2,6-diaminoheptanedioate + H2O <=> Succinate + LL-2,6-Diaminoheptanedioate (R02734, EC 3.5.1.18). Catalysed by succinyl-diaminopimelate desuccinylase: sS8_1563.
8. LL-2,6-Diaminoheptanedioate => meso-2,6-Diaminoheptanedioate. Reaction R02735. No gene is listed for this step.
9. meso-2,6-Diaminoheptanedioate => L-Lysine. meso-2,6-Diaminoheptanedioate <=> L-Lysine + CO2 (R00451, EC 4.1.1.20). Catalysed by diaminopimelate decarboxylase: sS8_1006.

Methionine biosynthesis, aspartate => homoserine => methionine (module M00017, partly present)
1. L-Aspartate => 4-Phospho-L-aspartate. Reaction R00480 (sS8_2650), as in step 1 of module M00016.
2. 4-Phospho-L-aspartate => L-Aspartate 4-semialdehyde. Reaction R02291 (sS8_5611), as in step 2 of module M00016.
3. L-Aspartate 4-semialdehyde => L-Homoserine. L-Homoserine + NAD+ <=> L-Aspartate 4-semialdehyde + NADH + H+ (R01773, EC 1.1.1.3). Catalysed by homoserine dehydrogenase: sS8_4447. Alternatively: L-Homoserine + NADP+ <=> L-Aspartate 4-semialdehyde + NADPH + H+ (R01775, EC 1.1.1.3). Catalysed by homoserine dehydrogenase: sS8_4447.
4. L-Homoserine => O-Succinyl-L-homoserine. Succinyl-CoA + L-Homoserine <=> CoA + O-Succinyl-L-homoserine (R01777, EC 2.3.1.46). Catalysed by homoserine O-succinyltransferase/O-acetyltransferase: sS8_1678.
5. O-Succinyl-L-homoserine => L-Cystathionine. Reaction R03260. No gene is listed for this step.
6. From the product of step 3: L-Homoserine => O-Phospho-L-homoserine. Reaction R01771. No gene is listed for this step.
7. O-Phospho-L-homoserine => L-Cystathionine. Reaction R13363. No gene is listed for this step.
8. L-Cystathionine => L-Homocysteine. Reaction R01286. No gene is listed for this step.
9. L-Homocysteine => L-Methionine. 5-Methyltetrahydrofolate + L-Homocysteine <=> Tetrahydrofolate + L-Methionine (R00946, EC 2.1.1.13). Catalysed by 5-methyltetrahydrofolate--homocysteine methyltransferase: sS8_0403. Alternatively: 5-Methyltetrahydropteroyltri-L-glutamate + L-Homocysteine <=> Tetrahydropteroyltri-L-glutamate + L-Methionine (R04405, EC 2.1.1.14). Catalysed by 5-methyltetrahydropteroyltriglutamate--homocysteine methyltransferase: sS8_1755.

Tyrosine biosynthesis, chorismate => HPP => tyrosine (module M00025, partly present)
1. Chorismate <=> Prephenate (R01715, EC 5.4.99.5). Catalysed by chorismate mutase / prephenate dehydratase: sS8_2757.
2. Prephenate => 3-(4-Hydroxyphenyl)pyruvate. Prephenate + NAD+ <=> 3-(4-Hydroxyphenyl)pyruvate + CO2 + NADH + H+ (R01728, EC 1.3.1.12). Catalysed by prephenate dehydrogenase: sS8_2755.
3. 3-(4-Hydroxyphenyl)pyruvate => L-Tyrosine. L-Tyrosine + 2-Oxoglutarate <=> 3-(4-Hydroxyphenyl)pyruvate + L-Glutamate (R00734, EC 2.6.1.1). Catalysed by aspartate aminotransferase: sS8_2783.

Isoleucine biosynthesis, pyruvate => 2-oxobutanoate (module M00535, partly present)
1. Pyruvate => (R)-2-Methylmalate. Reaction R07399. No gene is listed for this step.
2. (R)-2-Methylmalate => 2-Methylmaleate. (R)-2-Methylmalate <=> 2-Methylmaleate + H2O (R03896, EC 4.2.1.35). Catalysed by 3-isopropylmalate/(R)-2-methylmalate dehydratase large subunit: sS8_5614; 3-isopropylmalate/(R)-2-methylmalate dehydratase small subunit: sS8_5613.
3. 2-Methylmaleate => D-erythro-3-Methylmalate. 2-Methylmaleate + H2O <=> D-erythro-3-Methylmalate (R03898, EC 4.2.1.35). Catalysed by 3-isopropylmalate/(R)-2-methylmalate dehydratase large subunit: sS8_5614; 3-isopropylmalate/(R)-2-methylmalate dehydratase small subunit: sS8_5613.
4. D-erythro-3-Methylmalate => 2-Oxobutanoate. 2-Oxobutanoate + CO2 + NADH + H+ <=> D-erythro-3-Methylmalate + NAD+ (R00994, EC 1.1.1.85). Catalysed by 3-isopropylmalate dehydrogenase: sS8_5612.

Serine biosynthesis, glycerate-3P => serine (module M00020, partly present)
1. 3-Phospho-D-glycerate <=> 3-Phosphonooxypyruvate. 3-Phospho-D-glycerate + NAD+ <=> 3-Phosphonooxypyruvate + NADH + H+ (R01513, EC 1.1.1.95). Catalysed by D-3-phosphoglycerate dehydrogenase / 2-oxoglutarate reductase: sS8_2758.
2. 3-Phosphonooxypyruvate <=> O-Phospho-L-serine. O-Phospho-L-serine + 2-Oxoglutarate <=> 3-Phosphonooxypyruvate + L-Glutamate (R04173, EC 2.6.1.52). Catalysed by phosphoserine aminotransferase: sS8_2759.
3. O-Phospho-L-serine => L-Serine. Reaction R00582. No gene is listed for this step.

Further reactions
  N-Acetyl-L-citrulline => L-Citrulline. N-Acetyl-L-citrulline + H2O <=> Acetate + L-Citrulline (R09107, EC 3.5.1.16). Catalysed by acetylornithine deacetylase: sS8_2334.
  L-Threonine => 2-Oxobutanoate. L-Threonine <=> 2-Oxobutanoate + Ammonia (R00996, EC 4.3.1.19). Catalysed by threonine dehydratase: sS8_3336.
  O-Phospho-L-homoserine => L-Threonine. O-Phospho-L-homoserine + H2O <=> L-Threonine + Orthophosphate (R01466, EC 4.2.3.1). Catalysed by threonine synthase: sS8_4449.
  Prephenate => Phenylpyruvate. Prephenate <=> Phenylpyruvate + H2O + CO2 (R01373, EC 4.2.1.51). Catalysed by chorismate mutase / prephenate dehydratase: sS8_2757.
  Phenylpyruvate => L-Phenylalanine. L-Phenylalanine + 2-Oxoglutarate <=> Phenylpyruvate + L-Glutamate (R00694, EC 2.6.1.1). Catalysed by aspartate aminotransferase: sS8_2783.
  L-Arogenate => L-Phenylalanine. L-Arogenate <=> L-Phenylalanine + H2O + CO2 (R00691, EC 4.2.1.51). Catalysed by chorismate mutase / prephenate dehydratase: sS8_2757.
  3-Methyl-2-oxobutanoic acid => alpha-Isopropylmalate. alpha-Isopropylmalate + CoA <=> Acetyl-CoA + 3-Methyl-2-oxobutanoic acid + H2O (R01213, EC 2.3.3.13). Catalysed by 2-isopropylmalate synthase: sS8_4206.
  alpha-Isopropylmalate => (2R,3S)-3-Isopropylmalate. (2R,3S)-3-Isopropylmalate <=> alpha-Isopropylmalate (R10170, EC 4.2.1.33). Catalysed by 3-isopropylmalate/(R)-2-methylmalate dehydratase large subunit: sS8_5614; 3-isopropylmalate/(R)-2-methylmalate dehydratase small subunit: sS8_5613.
  (2R,3S)-3-Isopropylmalate => 4-Methyl-2-oxopentanoate. (2R,3S)-3-Isopropylmalate + NAD+ <=> 4-Methyl-2-oxopentanoate + CO2 + NADH + H+ (R10052, EC 1.1.1.85). Catalysed by 3-isopropylmalate dehydrogenase: sS8_5612.
  L-Aspartate <=> Oxaloacetate. L-Aspartate + 2-Oxoglutarate <=> Oxaloacetate + L-Glutamate (R00355, EC 2.6.1.1). Catalysed by aspartate aminotransferase: sS8_2783.
  L-Aspartate => L-Asparagine. ATP + L-Aspartate + L-Glutamine + H2O <=> AMP + Diphosphate + L-Asparagine + L-Glutamate (R00578, EC 6.3.5.4). Catalysed by asparagine synthase (glutamine-hydrolysing): sS8_0442, sS8_0450.
  L-Glutamate => L-Glutamine. ATP + L-Glutamate + Ammonia <=> ADP + Orthophosphate + L-Glutamine (R00253, EC 6.3.1.2). Catalysed by glutamine synthetase: sS8_4656.
  L-Glutamine => L-Glutamate. 2 L-Glutamate + NADP+ <=> L-Glutamine + 2-Oxoglutarate + NADPH + H+ (R00114, EC 1.4.1.13). Catalysed by glutamate synthase (NADPH) small chain: sS8_5618.
  Glycine <=> L-Serine. 5,10-Methylenetetrahydrofolate + Glycine + H2O <=> Tetrahydrofolate + L-Serine (R00945, EC 2.1.2.1). Catalysed by glycine hydroxymethyltransferase: sS8_0137.
  L-Serine => Pyruvate. L-Serine <=> Pyruvate + Ammonia (R00220, EC 4.3.1.17, 4.3.1.19). Catalysed by L-serine dehydratase: sS8_0234; threonine dehydratase: sS8_3336.
  (S)-1-Pyrroline-5-carboxylate => L-Proline. L-Proline + NAD+ <=> (S)-1-Pyrroline-5-carboxylate + NADH + H+ (R01248, EC 1.5.1.2). Catalysed by pyrroline-5-carboxylate reductase: sS8_0305.
  O-Phospho-L-serine => L-Cysteine. O-Phospho-L-serine + Hydrogen sulfide <=> L-Cysteine + Orthophosphate (R07274, EC 2.5.1.47). Catalysed by cysteine synthase: sS8_5171.
  O-Acetyl-L-serine => S-Sulfo-L-cysteine. O-Acetyl-L-serine + Thiosulfate <=> S-Sulfo-L-cysteine + Acetate (R03132, EC 2.5.1.144). Catalysed by S-sulfo-L-cysteine synthase (O-acetyl-L-serine-dependent): sS8_2231.
  L-Histidinol => L-Histidine. L-Histidinol + 2 NAD+ + H2O <=> L-Histidine + 2 NADH + 2 H+ (R01158, EC 1.1.1.23). Catalysed by histidinol dehydrogenase: sS8_2108.
  L-Leucine <=> 4-Methyl-2-oxopentanoate. L-Leucine + 2-Oxoglutarate <=> 4-Methyl-2-oxopentanoate + L-Glutamate (R01090, EC 2.6.1.42). Catalysed by branched-chain amino acid aminotransferase: sS8_4955.

Modules complete in this genome
  Valine/isoleucine biosynthesis, pyruvate => valine / 2-oxobutanoate => isoleucine (M00019)
  Cysteine biosynthesis, serine => cysteine (M00021)
  Shikimate pathway, phosphoenolpyruvate + erythrose-4P => chorismate (M00022)
  Tryptophan biosynthesis, chorismate => tryptophan (M00023)
  Histidine biosynthesis, PRPP => histidine (M00026)
  Ornithine biosynthesis, glutamate => ornithine (M00028)
  Formaldehyde assimilation, ribulose monophosphate pathway (M00345)
  Citrate cycle, first carbon oxidation, oxaloacetate => 2-oxoglutarate (M00010)
  Glycolysis, core module involving three-carbon compounds (M00002)
  Pentose phosphate pathway, non-oxidative phase, fructose-6P => ribose-5P (M00007)
  Proline biosynthesis, glutamate => proline (M00015)
  Isoleucine biosynthesis, threonine => 2-oxobutanoate => isoleucine (M00570)
  Pentose phosphate pathway, archaea, fructose-6P => ribose-5P (M00580)
  Leucine biosynthesis, 2-oxoisovalerate => 2-oxoisocaproate (M00432)
  Arginine biosynthesis, ornithine => arginine (M00844)
